Model Exported from COBRA Toolbox (emilpaulitz/PCM): Propanoate metabolism
Organism: Arabidopsis thaliana
3 reactions and 6 genes.

reaction | equation | compartment | EC | gene rule | PMID
ATP:propanoate adenylyltransferase | Adenosine 5-triphosphate + 2 H+, proton + Propanoate <-> Diphosphate, Pyrophosphate + Propionyladenylate | chloroplast | 6.2.1.1 | LOC113271453 or LOC113281273 or lcl_NC_039361.1_prot_XP_026377101.1_4113 or lcl_NC_039362.1_prot_XP_026385761.1_818 | -
Propionyladenylate:CoA propionyltransferase | CoA + 2 H+, proton + Propionyladenylate <-> Adenosine 5-monophosphate + Propanoyl-CoA | chloroplast | 6.2.1.1 | LOC113271453 or LOC113281273 or lcl_NC_039361.1_prot_XP_026377101.1_4113 or lcl_NC_039362.1_prot_XP_026385761.1_818 | -
malonyl-CoA carboxy-lyase (acetyl-CoA-forming) | H+, proton + [FA0705] CoA 3:1;O2 [Malonyl-Coenzyme A] -> CO2, carbon dioxide + [FA0705] CoA 2:0 [Acetyl coenzyme A] | chloroplast | 4.1.1.9 | Potri.004G005500 or Potri.011G010400 | -

Genes: LOC113271453, LOC113281273, lcl_NC_039361.1_prot_XP_026377101.1_4113, lcl_NC_039362.1_prot_XP_026385761.1_818, Potri.004G005500, Potri.011G010400